Achromobacter xylosoxidans GCA_044069285.1 (cristalzucsd/Achromobacter_xylosoxidans): Folate Metabolism
Organism: Achromobacter xylosoxidans
8 reactions and 18 genes.
The model file names no subsystems; reactions are grouped by the subsystem or pathway that their identifiers have in BiGG, VMH, KEGG or MetaCyc, so a group may be only a fragment of its pathway.

1. Glycolaldehyde dehydrogenase, EC 1.2.1.21
   NAD+ + H2O + Glycolaldehyde -> 2 H+ + Glycolate + NADH  (cytoplasm)
   Genes: G_MFH7108437__46__1 or G_MFH7111427__46__1 or G_MFH7111427__46__1 or G_MFH7111427__46__1 or G_MFH7110274__46__1 or G_MFH7106357__46__1 or G_MFH7108058__46__1 or G_MFH7112010__46__1

2. Glycine Cleavage System, EC 1.4.4.2, 1.8.1.4, 2.1.2.10
   NAD+ + 5,6,7,8-Tetrahydrofolate + Glycine -> Ammonium + 5,10-Methylenetetrahydrofolate + NADH + CO2  (cytoplasm)
   Genes: (G_MFH7110167__46__1 and G_MFH7106712__46__1 and G_MFH7106762__46__1 and G_MFH7107006__46__1 and G_MFH7107955__46__1) or (G_MFH7108155__46__1 and G_MFH7108157__46__1 and G_MFH7108156__46__1)

3. 5,10-methylenetetrahydrofolate reductase (NADH), EC 1.5.1.20
   2 H+ + 5,10-Methylenetetrahydrofolate + NADH -> 5-Methyltetrahydrofolate + NAD+  (cytoplasm)
   Genes: G_MFH7107717__46__1

4. Methylenetetrahydrofolate dehydrogenase (NADP), EC 1.5.1.5
   NADP+ + 5,10-Methylenetetrahydrofolate <-> 5,10-Methenyltetrahydrofolate + NADPH  (cytoplasm)
   Genes: G_MFH7106757__46__1

5. Tetrahydrofolate aminomethyltransferase, EC 2.1.2.10
   H2O + 5,10-Methenyltetrahydrofolate -> H+ + 5-Formyltetrahydrofolate  (cytoplasm)
   Genes: G_MFH7108155__46__1

6. Aminomethyltransferase, EC 2.1.2.10
   H+ + 5-Formyltetrahydrofolate -> H2O + 5,10-Methenyltetrahydrofolate  (cytoplasm)
   Genes: G_MFH7108155__46__1 or G_MFH7107723__46__1

7. Methenyltetrahydrofolate cyclohydrolase, EC 3.5.4.9, 1.5.1.15
   H2O + 5,10-Methenyltetrahydrofolate <-> 10-Formyltetrahydrofolate + H+  (cytoplasm)
   Genes: G_MFH7106757__46__1

8. Formyltetrahydrofolate deformylase, EC 3.5.1.10
   10-Formyltetrahydrofolate + H2O -> H+ + 5,6,7,8-Tetrahydrofolate + Formate  (cytoplasm)
   Genes: G_MFH7109105__46__1